Cardiolipin Biosynthesis CL(13:0/a-15:0/a-21:0/i-21:0) (SMP0196621)

Organism: Homo sapiens
Category: Metabolite Pathway / Metabolic

Summary:
Cardiolipin (CL) is an important component of the inner mitochondrial membrane where it constitutes about 20% of the total lipid composition. It is essential for the optimal function of numerous enzymes that are involved in mitochondrial energy metabolism (Wikipedia). Cardiolipin biosynthesis occurs mainly in the mitochondria, but there also exists an alternative synthesis route for CDP-diacylglycerol that takes place in the endoplasmic reticulum. This second route may supplement this pathway. All membrane-localized enzymes are coloured dark green in the image. First, dihydroxyacetone phosphate (or glycerone phosphate) from glycolysis is used by the cytosolic enzyme glycerol-3-phosphate dehydrogenase [NAD(+)] to synthesize sn-glycerol 3-phosphate. Second, the mitochondrial outer membrane enzyme glycerol-3-phosphate acyltransferase esterifies an acyl-group to the sn-1 position of sn-glycerol 3-phosphate to form 1-acyl-sn-glycerol 3-phosphate (lysophosphatidic acid or LPA). Third, the enzyme 1-acyl-sn-glycerol-3-phosphate acyltransferase converts LPA into phosphatidic acid (PA or 1,2-diacyl-sn-glycerol 3-phosphate) by esterifying an acyl-group to the sn-2 position of the glycerol backbone. PA is then transferred to the inner mitochondrial membrane to continue cardiolipin synthesis. Fourth, magnesium-dependent phosphatidate cytidylyltransferase catalyzes the conversion of PA into CDP-diacylglycerol. Fifth, CDP-diacylglycerol--glycerol-3-phosphate 3-phosphatidyltransferase synthesizes phosphatidylglycerophosphate (PGP). Sixth, phosphatidylglycerophosphatase and protein-tyrosine phosphatase dephosphorylates PGP to form phosphatidylglycerol (PG). Last, cardiolipin synthase catalyzes the synthesis of cardiolipin by transferring a phosphatidyl group from a second CDP-diacylglycerol to PG. It requires a divalent metal cation cofactor.

Proteins:
Glycerol-3-phosphate dehydrogenase [NAD(+)], cytoplasmic (GPD1, P21695); 1-Acyl-sn-glycerol-3-phosphate acyltransferase epsilon (AGPAT5, Q9NUQ2); Phosphatidate cytidylyltransferase 2 (CDS2, O95674); CDP-diacylglycerol--glycerol-3-phosphate 3-phosphatidyltransferase, mitochondrial (PGS1, Q32NB8); Phosphatidylglycerophosphatase and protein-tyrosine phosphatase 1 (PTPMT1, Q8WUK0); Cardiolipin synthase (CRLS1, Q9UJA2); Glycerol-3-phosphate acyltransferase

Genes in the diagram:
GPAM

Metabolites:
Anteisopentadecanoyl-CoA; CDP-DG(a-21:0/i-21:0); Coenzyme A; Cytidine monophosphate; Cytidine triphosphate; Dihydroxyacetone phosphate; Glycerol 3-phosphate; Hydrogen Ion; NAD; NADH; PG(16:0/16:0); Phosphate; Pyrophosphate; Tridecanoyl-CoA; Water

Reactions among these elements:
1. Dihydroxyacetone phosphate + NADH => Glycerol 3-phosphate + NAD; enzyme: Glycerol-3-phosphate dehydrogenase [NAD(+)], cytoplasmic (GPD1)

References:
PMID 16678169, PMID 21173190, PMID 22409430, PMID 16460752, PMID 24549054, PMID 7772607, PMID 14702039, PMID 17974005